# Sulfur cycle - Pectobacterium polonicum
KEGG pathway ppoo01320
Organism: Pectobacterium polonicum (Prokaryotes > Bacteria > Enterobacteria > Pectobacterium)
Derived from the reference map by orthology, which does not show that the pathway is active here.
Only part of this genome's gene assignments is listed here.
Class: Pathway map

Assimilatory sulfate reduction, sulfate => H2S (module M00176, complete in this genome):
Step 1: Sulfate => Adenylyl sulfate. ATP + Sulfate <=> Diphosphate + Adenylyl sulfate (R00529, EC 2.7.7.4). Catalysed by sulfate adenylyltransferase subunit 1: cysN (LW347_17050); sulfate adenylyltransferase subunit 2: cysD (LW347_17055).
Step 2: Adenylyl sulfate => 3'-Phosphoadenylyl sulfate. ATP + Adenylyl sulfate <=> ADP + 3'-Phosphoadenylyl sulfate (R00509, EC 2.7.1.25). Catalysed by adenylylsulfate kinase: cysC (LW347_17045).
Step 3: 3'-Phosphoadenylyl sulfate => Sulfite. Thioredoxin + 3'-Phosphoadenylyl sulfate <=> Thioredoxin disulfide + Sulfite + Adenosine 3',5'-bisphosphate (R02021, EC 1.8.4.8). Catalysed by phosphoadenosine phosphosulfate reductase: LW347_17065.
Step 4: Sulfite => Hydrogen sulfide. Hydrogen sulfide + 3 NADP+ + 3 H2O <=> Sulfite + 3 NADPH + 3 H+ (R00858, EC 1.8.1.2). Catalysed by sulfite reductase (NADPH) hemoprotein beta-component: cysI (LW347_17070).

Further reactions:
Hydrogen sulfide => L-Cysteine. O-Acetyl-L-serine + Hydrogen sulfide <=> L-Cysteine + Acetate (R00897, EC 2.5.1.47). Catalysed by cysteine synthase: cysK (LW347_04240), LW347_05905.

Modules complete in this genome:
Cysteine biosynthesis, serine => cysteine (M00021)
Assimilatory sulfate reduction, sulfate => H2S (M00176)
